Galactose metabolism in Roseomonas mucosa
Subsystem of 207340.11 (emmamglass/ProbioticsAndWomensHealth), a genome-scale metabolic model of Roseomonas mucosa. It holds 20 reactions and 16 genes.
The model file names no subsystems; reactions are grouped by the subsystem or pathway that their identifiers have in BiGG, VMH, KEGG or MetaCyc, so a group may be only a fragment of its pathway.
The model names genes by KEGG entries, such as samy:DB32_008859. These are probably homologs, not this organism's own genes.

1. 4-epimerase, EC 5.1.3.2
   UDP-glucose <-> UDP-galactose  (cytosol)
   Genes: samy:DB32_008859 or ros:CTJ15_17100 or hwa:HQ_2985A or ros:CTJ15_12555 or pot:E2E27_15480 or ros:CTJ15_12030

2. Manninotriose Galactohydrolase, EC 3.2.1.22
   Manninotriose + H2O <-> Galactose + Melibiose  (cytosol)
   Genes: rmuc:FOB66_01675

3. Galactosylglycerol Galactohydrolase, EC 3.2.1.22
   Galactosylglycerol + H2O <-> Glycerol + Galactose  (cytosol)
   Genes: rmuc:FOB66_01675

4. Melibiitol Galactohydrolase, EC 3.2.1.22
   Melibiitol + H2O <-> Sorbitol + Galactose  (cytosol)
   Genes: rmuc:FOB66_01675

5. Epimelibiose Galactohydrolase, EC 3.2.1.22
   Epimelibiose + H2O <-> D-Mannose + Galactose  (cytosol)
   Genes: rmuc:FOB66_01675

6. 3-O-Alpha-D-Galactosyl-1D-Myo-Inositol Galactohydrolase, EC 3.2.1.22
   Galactinol + H2O <-> Galactose + L-Inositol  (cytosol)
   Genes: rmuc:FOB66_01675

7. Melibiose Galactohydrolase, EC 3.2.1.22
   Melibiose + H2O <-> alpha-D-Galactose + ALPHA-D-GLUCOSE  (cytosol)
   Genes: rmuc:FOB66_01675

8. R06070, EC 3.2.1.-, 3.2.1.22
   Melitose + H2O <-> Sucrose + alpha-D-Galactose  (cytosol)
   Genes: rmuc:FOB66_01675

9. Sucrose Alpha-Glucohydrolase, EC 3.2.1.10, 3.2.1.20, 3.2.1.26
   H2O + Sucrose <-> D-Fructose + ALPHA-D-GLUCOSE  (cytosol)
   Genes: rmuc:FOB66_02880 or ros:CTJ15_05285

10. R03634, EC 3.2.1.22
   Stachyose + H2O <-> Melitose + alpha-D-Galactose  (cytosol)
   Genes: rmuc:FOB66_01675

11. D-Galactose:NADP+ 1-oxidoreductase, EC 1.1.1.120
   NADP + alpha-D-Galactose <-> D-Galactono-1,4-lactone + NADPH + H+  (cytosol)
   Genes: rmuc:FOB66_22030

12. D-Galactose:NAD+ 1-oxidoreductase, EC 1.1.1.48
   NAD + alpha-D-Galactose <-> NADH + H+ + D-Galactono-1,4-lactone  (cytosol)
   Genes: rmuc:FOB66_22030

13. CTP:D-Tagatose 6-phosphate 1-phosphotransferase, EC 2.7.1.11
   D-Tagatose 6-phosphate + CTP <-> CDP + D-Tagatose 1,6-biphosphate + H+  (cytosol)
   Genes: ros:CTJ15_06350

14. ITP:D-Tagatose 6-phosphate 1-phosphotransferase, EC 2.7.1.11
   ITP + D-Tagatose 6-phosphate <-> IDP + H+ + D-Tagatose 1,6-biphosphate  (cytosol)
   Genes: ros:CTJ15_06350

15. UTP:D-Tagatose 6-phosphate 1-phosphotransferase, EC 2.7.1.11
   UTP + D-Tagatose 6-phosphate <-> UDP + H+ + D-Tagatose 1,6-biphosphate  (cytosol)
   Genes: ros:CTJ15_06350

16. ATP:D-tagatose-6-phosphate 1-phosphotransferase, EC 2.7.1.11, 2.7.1.144, 2.7.1.56
   ATP + D-Tagatose 6-phosphate <-> ADP + H+ + D-Tagatose 1,6-biphosphate  (cytosol)
   Genes: ros:CTJ15_06350

17. D-Tagatose 1,6-Bisphosphate D-Glyceraldehyde-3-Phosphate-Lyase (Glycerone-Phosphate-Forming), EC 4.1.2.40
   D-Tagatose 1,6-biphosphate <-> Glycerone-phosphate + Glyceraldehyde3-phosphate  (cytosol)
   Genes: sus:Acid_1436

18. 2-Dehydro-3-Deoxy-D-Galactonate-6-Phosphate D-Glyceraldehyde-3-Phosphate-Lyase (Pyruvate-Forming), EC 4.1.2.21, 4.1.2.55
   2-Dehydro-3-deoxy-D-galactonate 6-phosphate <-> Pyruvate + Glyceraldehyde3-phosphate  (cytosol)
   Genes: ros:CTJ15_12295

19. D-Galactonate hydro-lyase, EC 4.2.1.6
   D-Galactonate -> 2-Dehydro-3-deoxy-D-galactonate + H2O  (cytosol)
   Genes: ros:CTJ15_12290 or rmuc:FOB66_04760

20. ATP:2-dehydro-3-deoxy-galactonokinase, EC 2.7.1.178, 2.7.1.58
   ATP + 2-Dehydro-3-deoxy-D-galactonate <-> ADP + H+ + 2-Dehydro-3-deoxy-D-galactonate 6-phosphate  (cytosol)
   Genes: rmuc:FOB66_06900